One subsystem of Path2Models BMID000000142244, a genome-scale metabolic model of Bacillus amyloliquefaciens subsp. plantarum UCMB5036: 4 reactions and 6 genes.
The model assigns no subsystems; reactions are grouped by the KEGG pathway of their KEGG reaction, so a group may be only a fragment of its pathway. Arrows are two-way because the pipeline did not curate directions.

1. D-alanine:D-alanine ligase (ADP-forming), EC 6.3.2.4
   H(+) + D-alanyl-D-alanine + ADP + phosphate <-> 2 D-alanine zwitterion + ATP  (intracellular)
   Genes: BAM5036_0444

2. D-Alanine:2-oxoglutarate aminotransferase, EC 2.6.1.21
   pyruvate + D-glutamate <-> D-alanine zwitterion + 2-oxoglutarate  (intracellular)
   Genes: BAM5036_0891

3. alanine racemase, EC 5.1.1.1
   D-alanine zwitterion <-> L-alanine zwitterion  (intracellular)
   Genes: BAM5036_0452 or BAM5036_2176

4. D-Alanine:poly(ribitol phosphate) ligase (AMP-forming), EC 6.1.1.13
   H(+) + diphosphate(3-) + AMP + O-D-alanyl-poly(ribitol phosphate) <-> D-alanine zwitterion + poly(ribitol phosphate) + ATP  (intracellular)
   Genes: BAM5036_3491 or BAM5036_3493

Genes: BAM5036_0444, BAM5036_0891, BAM5036_0452, BAM5036_2176, BAM5036_3491, BAM5036_3493

Subsystem: D-Alanine metabolism